One subsystem of Burkholderia.gladioli_12_model (LanCong07/maize), a genome-scale metabolic model of Burkholderia gladioli: 9 reactions and 5 genes.
The model file names no subsystems; reactions are grouped by the subsystem or pathway that their identifiers have in BiGG, VMH, KEGG or MetaCyc, so a group may be only a fragment of its pathway.

reaction | equation | compartment | EC | gene rule | PMID
Enolase | D-Glycerate 2-phosphate <=> H2O + Phosphoenolpyruvate | cytosol | 4.2.1.11 | - | -
Pyruvate kinase | ADP + H+ + Phosphoenolpyruvate => ATP + Pyruvate | cytosol | 2.7.1.40 | bin2_SPAdes_re_assembly_contigs_fa_47 | -
Pyruvate dehydrogenase | CoA + NAD+ + Pyruvate => Acetyl-CoA + CO2 + NADH | cytosol | 1.2.1.51, 1.2.4.1, 1.8.1.4, 2.3.1.12 | bin2_SPAdes_re_assembly_contigs_fa_51 or bin2_SPAdes_re_assembly_contigs_fa_70 or (bin2_SPAdes_re_assembly_contigs_fa_112 and bin2_SPAdes_re_assembly_contigs_fa_51) or (bin2_SPAdes_re_assembly_contigs_fa_112 and bin2_SPAdes_re_assembly_contigs_fa_70) | -
Phosphoenolpyruvate synthase | ATP + H2O + Pyruvate => AMP + 2 H+ + Phosphoenolpyruvate + Phosphate | cytosol | 2.7.9.2 | bin2_SPAdes_re_assembly_contigs_fa_20 | -
Glucose-6-phosphate isomerase | D-Glucose 6-phosphate <=> D-Fructose 6-phosphate | cytosol | 5.3.1.9 | - | -
Phosphoglycerate mutase | D-Glycerate 2-phosphate <=> 3-Phospho-D-glycerate | cytosol | 5.4.2.1, 5.4.2.11, 5.4.2.12 | - | -
Phosphoglycerate kinase | 3-Phospho-D-glycerate + ATP <=> 3-Phospho-D-glyceroyl phosphate + ADP | cytosol | 2.7.2.3 | - | -
Glyceraldehyde-3-phosphate dehydrogenase | Glyceraldehyde 3-phosphate + NAD+ + Phosphate <=> 3-Phospho-D-glyceroyl phosphate + H+ + NADH | cytosol | 1.2.1.12, 1.2.1.59 | - | -
Triose-phosphate isomerase | Dihydroxyacetone phosphate <=> Glyceraldehyde 3-phosphate | cytosol | 5.3.1.1 | - | -

Genes: bin2_SPAdes_re_assembly_contigs_fa_51, bin2_SPAdes_re_assembly_contigs_fa_70, bin2_SPAdes_re_assembly_contigs_fa_112, bin2_SPAdes_re_assembly_contigs_fa_20, bin2_SPAdes_re_assembly_contigs_fa_47

Subsystem: Glycolysis / Gluconeogenesis